Organism: Succinivibrio dextrinosolvens H5
Category: Metabolite Pathway / Metabolic
Propagated by homology from SMP0000967

## Description
The colonic acid building blocks biosynthesis starts with a Beta-D-Glucose undergoing a transport reaction mediated by a glucose PTS permease. The permease phosphorylates the Beta-D-Glucose, producing a Beta-D-Glucose 6-phosphate. This compound can either change to an Alpha-D-Glucose 6-phosphate spontaneously or into a fructose 6-phosphate through a glucose-6-phosphate isomerase. The latter compound can also be present in E.coli through the interaction of D-fructose and a mannose PTS permease which phosphorylate the D-fructose. Fructose 6-phosphate interacts in a reversible reaction with mannose-6-phosphate isomerase in order to produce a Alpha-D-mannose 6-phosphate. This compound can also be present in E.coli through the interaction of Alpha-D-mannose and a mannose PTS permease which phosphorylates the alpha-D-mannose. Alpha-D-mannose 6-phosphate interacts in a reversible reaction with a phosphomannomutase to produce a alpha-D-mannose 1-phosphate. This compound in turn with a hydrogen ion and gtp undergoes a reaction with a mannose-1-phosphate guanylyltransferase, releasing a pyrophosphate and producing a guanosine diphosphate mannose. Guanosine diphosphate mannose interacts with gdp-mannose 4,6-dehydratase releasing a water, and gdp-4-dehydro-6-deoxy-D-mannose. This compound in turn with hydrogen ion and NADPH interact with GDP-L-fucose synthase releasing NADP and producing a GDP-L-fucose. The Alpha-D-Glucose 6-phosphate interacts in a reversible reaction with phosphoglucomutase-1 to produce a alpha-D-glucose 1-phosphate. This in turn with UTP and hydrogen ion interact with UTP--glucose-1-phosphate uridyleltransferase releasing a pyrophosphate and UDP-glucose. UDP-glucose can either interact with galactose-1-phosphate uridylyltransferase to produce a UDP-galactose or in turn with NAD and water interact with UDP-glucose 6-dehydrogenase releasing a NADH and a hydrogen ion and producing a UDP-glucuronate. GDP-L-fucose, UDP-glucose, UDP-galactose and UDP-glucuronate are sugars that need to be activated in the form of nucleotide sugar prior to their assembly into colanic acid, also known as M antigen. Colanic acid is an extracellular polysaccharide which has been linked to a cluster of 19 genes(wca).

Pathway: Colanic Acid Building Blocks Biosynthesis (SMP0448782)